AGORA2 Providencia rettgeri DSM 1131: Pyrimidine catabolism
Organism: Providencia rettgeri DSM 1131
14 reactions and 10 genes.
Reactions are grouped by the subsystem they have in other AGORA2 strains.

1. Cytosine Deaminase (CSND), EC 3.5.4.1
   cytosine + Water + proton => Ammonium + uracil  (cytoplasm)
   Genes: 521000.6.peg.457

2. Pyrimidine-Nucleoside Phosphorylase (Uracil) (PYNP2r), EC 2.4.2.2, 2.4.2.3
   hydrogenphosphate + Uridine <=> alpha-D-Ribose 1-phosphate + uracil  (cytoplasm)
   Genes: 521000.6.peg.2682

3. Dihydropyrimidinase (5, 6-Dihydrouracil) (DHPM1), EC 3.5.2.2
   5,6-dihydrouracil + Water => N-carbamoyl-beta-alaninate + proton  (cytoplasm)
   Genes: 521000.6.peg.3802

4. Dihydropyrimidinase (Dihydrothymine) (DHPM2), EC 3.5.2.2
   5,6-dihydrothymine + Water => 3-Ureidoisobutyrate + proton  (cytoplasm)
   Genes: 521000.6.peg.3802

5. DUTP Diphosphatase (DUTPDP), EC 3.6.1.-, 3.6.1.23, 3.6.1.9
   dUTP + Water => dUMP + proton + Diphosphate  (cytoplasm)
   Genes: 521000.6.peg.1618

6. 5-Nucleotidase (dUMP) (NTD1), EC 3.1.3.5, 3.1.3.89
   dUMP + Water => Deoxyuridine + hydrogenphosphate  (cytoplasm)
   Genes: (521000.6.peg.1012 and 521000.6.peg.2582) or 521000.6.peg.1129 or 521000.6.peg.2127

7. 5-Methylcytosine aminohydrolase (MCSNAH1r), EC 3.5.4.1
   5-Methylcytosine + Water + proton => Ammonium + Thymine  (cytoplasm)
   Genes: 521000.6.peg.457

8. Thymidine Phosphorylase (TMDPP), EC 2.4.2.2, 2.4.2.4
   hydrogenphosphate + Thymidine <=> 2-Deoxy-D-ribose 1-phosphate + Thymine  (cytoplasm)
   Genes: 521000.6.peg.4266

9. 5-Nucleotidase (UMP) (NTD2), EC 3.1.3.5
   Water + UMP => hydrogenphosphate + Uridine  (cytoplasm)
   Genes: 521000.6.peg.1129 or 521000.6.peg.2127 or 521000.6.peg.2582

10. 5-Nucleotidase (dCMP) (NTD3), EC 3.1.3.5, 3.1.3.89
   dCMP + Water => Deoxycytidine + hydrogenphosphate  (cytoplasm)
   Genes: 521000.6.peg.1129 or 521000.6.peg.2127 or 521000.6.peg.2582

11. Deoxycytidine Deaminase (DCYTD), EC 3.5.4.5
   Deoxycytidine + Water + proton => Deoxyuridine + Ammonium  (cytoplasm)
   Genes: 521000.6.peg.3211

12. 5-Nucleotidase (CMP) (NTD4), EC 3.1.3.5, 3.1.3.91
   CMP + Water => Cytidine + hydrogenphosphate  (cytoplasm)
   Genes: 521000.6.peg.1129 or 521000.6.peg.2127 or 521000.6.peg.2582

13. Cytidine Deaminase (CYTD), EC 3.5.4.5
   Cytidine + Water + proton => Ammonium + Uridine  (cytoplasm)
   Genes: 521000.6.peg.3211

14. 5-Nucleotidase (dTMP) (NTD5), EC 3.1.3.35, 3.1.3.5, 3.1.3.89
   dTMP + Water => hydrogenphosphate + Thymidine  (cytoplasm)
   Genes: 521000.6.peg.1129 or 521000.6.peg.2127 or 521000.6.peg.2582